Transport in Homo sapiens (part 13 of 100)
Subsystem of ecModel (SysBioChalmers/EnzymeConstrained_humanModels), a genome-scale metabolic model of Homo sapiens. It holds 21240 reactions and 2308 genes.
The model file names no subsystems; reactions are grouped by the subsystem or pathway that their identifiers have in BiGG, VMH, KEGG or MetaCyc, so a group may be only a fragment of its pathway.

- 0.00957854 prot_O60488 [extracellular] + pmet_HMR_0289 [cytosol] => (13Z)-eicosenoyl-CoA [cytosol] + AMP [cytosol] + PPi [cytosol]. (No1), encoded by ACSL4.
- 0.00957854 prot_Q96GR2 [extracellular] + pmet_HMR_0289 [cytosol] => (13Z)-eicosenoyl-CoA [cytosol] + AMP [cytosol] + PPi [cytosol]. (No2), encoded by ACSBG1.
- 0.00957854 prot_O95573 [extracellular] + pmet_HMR_0289 [cytosol] => (13Z)-eicosenoyl-CoA [cytosol] + AMP [cytosol] + PPi [cytosol]. (No3), encoded by ACSL3.
- 0.00957854 prot_Q5FVE4 [extracellular] + pmet_HMR_0289 [cytosol] => (13Z)-eicosenoyl-CoA [cytosol] + AMP [cytosol] + PPi [cytosol]. (No4), encoded by ACSBG2.
- 0.00957854 prot_O14975 [extracellular] + pmet_HMR_0289 [cytosol] => (13Z)-eicosenoyl-CoA [cytosol] + AMP [cytosol] + PPi [cytosol]. (No5), encoded by SLC27A2.
- 0.00957854 prot_P33121 [extracellular] + pmet_HMR_0289 [cytosol] => (13Z)-eicosenoyl-CoA [cytosol] + AMP [cytosol] + PPi [cytosol]. (No6), encoded by ACSL1.
- 0.00957854 prot_Q9UKU0 [extracellular] + pmet_HMR_0289 [cytosol] => (13Z)-eicosenoyl-CoA [cytosol] + AMP [cytosol] + PPi [cytosol]. (No7), encoded by ACSL6.
- 0.00957854 prot_Q9ULC5 [extracellular] + pmet_HMR_0289 [cytosol] => (13Z)-eicosenoyl-CoA [cytosol] + AMP [cytosol] + PPi [cytosol]. (No8), encoded by ACSL5.
- 0.000231481 prot_O60488 [extracellular] + pmet_HMR_0293 [cytosol] => ATP [cytosol] + cis-gondoic acid [cytosol] + CoA [cytosol]. (No1), encoded by ACSL4.
- 0.000231481 prot_Q96GR2 [extracellular] + pmet_HMR_0293 [cytosol] => ATP [cytosol] + cis-gondoic acid [cytosol] + CoA [cytosol]. (No2), encoded by ACSBG1.
- 0.000231481 prot_O95573 [extracellular] + pmet_HMR_0293 [cytosol] => ATP [cytosol] + cis-gondoic acid [cytosol] + CoA [cytosol]. (No3), encoded by ACSL3.
- 0.000231481 prot_Q5FVE4 [extracellular] + pmet_HMR_0293 [cytosol] => ATP [cytosol] + cis-gondoic acid [cytosol] + CoA [cytosol]. (No4), encoded by ACSBG2.
- 0.000231481 prot_O14975 [extracellular] + pmet_HMR_0293 [cytosol] => ATP [cytosol] + cis-gondoic acid [cytosol] + CoA [cytosol]. (No5), encoded by SLC27A2.
- 0.000231481 prot_P33121 [extracellular] + pmet_HMR_0293 [cytosol] => ATP [cytosol] + cis-gondoic acid [cytosol] + CoA [cytosol]. (No6), encoded by ACSL1.
- 0.000231481 prot_Q9UKU0 [extracellular] + pmet_HMR_0293 [cytosol] => ATP [cytosol] + cis-gondoic acid [cytosol] + CoA [cytosol]. (No7), encoded by ACSL6.
- 0.000231481 prot_Q9ULC5 [extracellular] + pmet_HMR_0293 [cytosol] => ATP [cytosol] + cis-gondoic acid [cytosol] + CoA [cytosol]. (No8), encoded by ACSL5.
- 0.00957854 prot_O60488 [extracellular] + pmet_HMR_0297 [cytosol] => 9-eicosenoyl-CoA [cytosol] + AMP [cytosol] + PPi [cytosol]. (No1), encoded by ACSL4.
- 0.00957854 prot_Q96GR2 [extracellular] + pmet_HMR_0297 [cytosol] => 9-eicosenoyl-CoA [cytosol] + AMP [cytosol] + PPi [cytosol]. (No2), encoded by ACSBG1.
- 0.00957854 prot_O95573 [extracellular] + pmet_HMR_0297 [cytosol] => 9-eicosenoyl-CoA [cytosol] + AMP [cytosol] + PPi [cytosol]. (No3), encoded by ACSL3.
- 0.00957854 prot_Q5FVE4 [extracellular] + pmet_HMR_0297 [cytosol] => 9-eicosenoyl-CoA [cytosol] + AMP [cytosol] + PPi [cytosol]. (No4), encoded by ACSBG2.
- 0.00957854 prot_O14975 [extracellular] + pmet_HMR_0297 [cytosol] => 9-eicosenoyl-CoA [cytosol] + AMP [cytosol] + PPi [cytosol]. (No5), encoded by SLC27A2.
- 0.00957854 prot_P33121 [extracellular] + pmet_HMR_0297 [cytosol] => 9-eicosenoyl-CoA [cytosol] + AMP [cytosol] + PPi [cytosol]. (No6), encoded by ACSL1.
- 0.00957854 prot_Q9UKU0 [extracellular] + pmet_HMR_0297 [cytosol] => 9-eicosenoyl-CoA [cytosol] + AMP [cytosol] + PPi [cytosol]. (No7), encoded by ACSL6.
- 0.00957854 prot_Q9ULC5 [extracellular] + pmet_HMR_0297 [cytosol] => 9-eicosenoyl-CoA [cytosol] + AMP [cytosol] + PPi [cytosol]. (No8), encoded by ACSL5.
- 0.000231481 prot_O60488 [extracellular] + pmet_HMR_0301 [cytosol] => 8,11-eicosadienoic acid [cytosol] + ATP [cytosol] + CoA [cytosol]. (No1), encoded by ACSL4.
- 0.000231481 prot_Q96GR2 [extracellular] + pmet_HMR_0301 [cytosol] => 8,11-eicosadienoic acid [cytosol] + ATP [cytosol] + CoA [cytosol]. (No2), encoded by ACSBG1.
- 0.000231481 prot_O95573 [extracellular] + pmet_HMR_0301 [cytosol] => 8,11-eicosadienoic acid [cytosol] + ATP [cytosol] + CoA [cytosol]. (No3), encoded by ACSL3.
- 0.000231481 prot_Q5FVE4 [extracellular] + pmet_HMR_0301 [cytosol] => 8,11-eicosadienoic acid [cytosol] + ATP [cytosol] + CoA [cytosol]. (No4), encoded by ACSBG2.
- 0.000231481 prot_O14975 [extracellular] + pmet_HMR_0301 [cytosol] => 8,11-eicosadienoic acid [cytosol] + ATP [cytosol] + CoA [cytosol]. (No5), encoded by SLC27A2.
- 0.000231481 prot_P33121 [extracellular] + pmet_HMR_0301 [cytosol] => 8,11-eicosadienoic acid [cytosol] + ATP [cytosol] + CoA [cytosol]. (No6), encoded by ACSL1.
- 0.000231481 prot_Q9UKU0 [extracellular] + pmet_HMR_0301 [cytosol] => 8,11-eicosadienoic acid [cytosol] + ATP [cytosol] + CoA [cytosol]. (No7), encoded by ACSL6.
- 0.000231481 prot_Q9ULC5 [extracellular] + pmet_HMR_0301 [cytosol] => 8,11-eicosadienoic acid [cytosol] + ATP [cytosol] + CoA [cytosol]. (No8), encoded by ACSL5.
- 0.000231481 prot_O60488 [extracellular] + pmet_HMR_0305 [cytosol] => ATP [cytosol] + CoA [cytosol] + mead acid [cytosol]. (No1), encoded by ACSL4.
- 0.000231481 prot_Q96GR2 [extracellular] + pmet_HMR_0305 [cytosol] => ATP [cytosol] + CoA [cytosol] + mead acid [cytosol]. (No2), encoded by ACSBG1.
- 0.000231481 prot_O95573 [extracellular] + pmet_HMR_0305 [cytosol] => ATP [cytosol] + CoA [cytosol] + mead acid [cytosol]. (No3), encoded by ACSL3.
- 0.000231481 prot_Q5FVE4 [extracellular] + pmet_HMR_0305 [cytosol] => ATP [cytosol] + CoA [cytosol] + mead acid [cytosol]. (No4), encoded by ACSBG2.
- 0.000231481 prot_O14975 [extracellular] + pmet_HMR_0305 [cytosol] => ATP [cytosol] + CoA [cytosol] + mead acid [cytosol]. (No5), encoded by SLC27A2.
- 0.000231481 prot_P33121 [extracellular] + pmet_HMR_0305 [cytosol] => ATP [cytosol] + CoA [cytosol] + mead acid [cytosol]. (No6), encoded by ACSL1.
- 0.000231481 prot_Q9UKU0 [extracellular] + pmet_HMR_0305 [cytosol] => ATP [cytosol] + CoA [cytosol] + mead acid [cytosol]. (No7), encoded by ACSL6.
- 0.000231481 prot_Q9ULC5 [extracellular] + pmet_HMR_0305 [cytosol] => ATP [cytosol] + CoA [cytosol] + mead acid [cytosol]. (No8), encoded by ACSL5.
- 0.000231481 prot_O60488 [extracellular] + pmet_HMR_0309 [cytosol] => ATP [cytosol] + CoA [cytosol] + henicosanoic acid [cytosol]. (No1), encoded by ACSL4.
- 0.000231481 prot_Q96GR2 [extracellular] + pmet_HMR_0309 [cytosol] => ATP [cytosol] + CoA [cytosol] + henicosanoic acid [cytosol]. (No2), encoded by ACSBG1.
- 0.000231481 prot_O95573 [extracellular] + pmet_HMR_0309 [cytosol] => ATP [cytosol] + CoA [cytosol] + henicosanoic acid [cytosol]. (No3), encoded by ACSL3.
- 0.000231481 prot_Q5FVE4 [extracellular] + pmet_HMR_0309 [cytosol] => ATP [cytosol] + CoA [cytosol] + henicosanoic acid [cytosol]. (No4), encoded by ACSBG2.
- 0.000231481 prot_O14975 [extracellular] + pmet_HMR_0309 [cytosol] => ATP [cytosol] + CoA [cytosol] + henicosanoic acid [cytosol]. (No5), encoded by SLC27A2.
- 0.000231481 prot_P33121 [extracellular] + pmet_HMR_0309 [cytosol] => ATP [cytosol] + CoA [cytosol] + henicosanoic acid [cytosol]. (No6), encoded by ACSL1.
- 0.000231481 prot_Q9UKU0 [extracellular] + pmet_HMR_0309 [cytosol] => ATP [cytosol] + CoA [cytosol] + henicosanoic acid [cytosol]. (No7), encoded by ACSL6.
- 0.000231481 prot_Q9ULC5 [extracellular] + pmet_HMR_0309 [cytosol] => ATP [cytosol] + CoA [cytosol] + henicosanoic acid [cytosol]. (No8), encoded by ACSL5.
- 0.000231481 prot_O60488 [extracellular] + pmet_HMR_0313 [cytosol] => ATP [cytosol] + behenic acid [cytosol] + CoA [cytosol]. (No1), encoded by ACSL4.
- 0.000231481 prot_Q96GR2 [extracellular] + pmet_HMR_0313 [cytosol] => ATP [cytosol] + behenic acid [cytosol] + CoA [cytosol]. (No2), encoded by ACSBG1.
- 0.000231481 prot_O95573 [extracellular] + pmet_HMR_0313 [cytosol] => ATP [cytosol] + behenic acid [cytosol] + CoA [cytosol]. (No3), encoded by ACSL3.
- 0.000231481 prot_Q5FVE4 [extracellular] + pmet_HMR_0313 [cytosol] => ATP [cytosol] + behenic acid [cytosol] + CoA [cytosol]. (No4), encoded by ACSBG2.
- 0.000231481 prot_O14975 [extracellular] + pmet_HMR_0313 [cytosol] => ATP [cytosol] + behenic acid [cytosol] + CoA [cytosol]. (No5), encoded by SLC27A2.
- 0.000231481 prot_P33121 [extracellular] + pmet_HMR_0313 [cytosol] => ATP [cytosol] + behenic acid [cytosol] + CoA [cytosol]. (No6), encoded by ACSL1.
- 0.000231481 prot_Q9UKU0 [extracellular] + pmet_HMR_0313 [cytosol] => ATP [cytosol] + behenic acid [cytosol] + CoA [cytosol]. (No7), encoded by ACSL6.
- 0.000231481 prot_Q9ULC5 [extracellular] + pmet_HMR_0313 [cytosol] => ATP [cytosol] + behenic acid [cytosol] + CoA [cytosol]. (No8), encoded by ACSL5.
- 0.000231481 prot_O60488 [extracellular] + pmet_HMR_0319 [cytosol] => ATP [cytosol] + cis-erucic acid [cytosol] + CoA [cytosol]. (No1), encoded by ACSL4.
- 0.000231481 prot_Q96GR2 [extracellular] + pmet_HMR_0319 [cytosol] => ATP [cytosol] + cis-erucic acid [cytosol] + CoA [cytosol]. (No2), encoded by ACSBG1.
- 0.000231481 prot_O95573 [extracellular] + pmet_HMR_0319 [cytosol] => ATP [cytosol] + cis-erucic acid [cytosol] + CoA [cytosol]. (No3), encoded by ACSL3.
- 0.000231481 prot_Q5FVE4 [extracellular] + pmet_HMR_0319 [cytosol] => ATP [cytosol] + cis-erucic acid [cytosol] + CoA [cytosol]. (No4), encoded by ACSBG2.
- 0.000231481 prot_O14975 [extracellular] + pmet_HMR_0319 [cytosol] => ATP [cytosol] + cis-erucic acid [cytosol] + CoA [cytosol]. (No5), encoded by SLC27A2.
- 0.000231481 prot_P33121 [extracellular] + pmet_HMR_0319 [cytosol] => ATP [cytosol] + cis-erucic acid [cytosol] + CoA [cytosol]. (No6), encoded by ACSL1.
- 0.000231481 prot_Q9UKU0 [extracellular] + pmet_HMR_0319 [cytosol] => ATP [cytosol] + cis-erucic acid [cytosol] + CoA [cytosol]. (No7), encoded by ACSL6.
- 0.000231481 prot_Q9ULC5 [extracellular] + pmet_HMR_0319 [cytosol] => ATP [cytosol] + cis-erucic acid [cytosol] + CoA [cytosol]. (No8), encoded by ACSL5.
- 0.000231481 prot_O60488 [extracellular] + pmet_HMR_0323 [cytosol] => ATP [cytosol] + cis-cetoleic acid [cytosol] + CoA [cytosol]. (No1), encoded by ACSL4.
- 0.000231481 prot_Q96GR2 [extracellular] + pmet_HMR_0323 [cytosol] => ATP [cytosol] + cis-cetoleic acid [cytosol] + CoA [cytosol]. (No2), encoded by ACSBG1.
- 0.000231481 prot_O95573 [extracellular] + pmet_HMR_0323 [cytosol] => ATP [cytosol] + cis-cetoleic acid [cytosol] + CoA [cytosol]. (No3), encoded by ACSL3.
- 0.000231481 prot_Q5FVE4 [extracellular] + pmet_HMR_0323 [cytosol] => ATP [cytosol] + cis-cetoleic acid [cytosol] + CoA [cytosol]. (No4), encoded by ACSBG2.
- 0.000231481 prot_O14975 [extracellular] + pmet_HMR_0323 [cytosol] => ATP [cytosol] + cis-cetoleic acid [cytosol] + CoA [cytosol]. (No5), encoded by SLC27A2.
- 0.000231481 prot_P33121 [extracellular] + pmet_HMR_0323 [cytosol] => ATP [cytosol] + cis-cetoleic acid [cytosol] + CoA [cytosol]. (No6), encoded by ACSL1.
- 0.000231481 prot_Q9UKU0 [extracellular] + pmet_HMR_0323 [cytosol] => ATP [cytosol] + cis-cetoleic acid [cytosol] + CoA [cytosol]. (No7), encoded by ACSL6.
- 0.000231481 prot_Q9ULC5 [extracellular] + pmet_HMR_0323 [cytosol] => ATP [cytosol] + cis-cetoleic acid [cytosol] + CoA [cytosol]. (No8), encoded by ACSL5.
- 0.000231481 prot_O60488 [extracellular] + pmet_HMR_0327 [cytosol] => ATP [cytosol] + CoA [cytosol] + tricosanoic acid [cytosol]. (No1), encoded by ACSL4.
- 0.000231481 prot_Q96GR2 [extracellular] + pmet_HMR_0327 [cytosol] => ATP [cytosol] + CoA [cytosol] + tricosanoic acid [cytosol]. (No2), encoded by ACSBG1.
- 0.000231481 prot_O95573 [extracellular] + pmet_HMR_0327 [cytosol] => ATP [cytosol] + CoA [cytosol] + tricosanoic acid [cytosol]. (No3), encoded by ACSL3.
- 0.000231481 prot_Q5FVE4 [extracellular] + pmet_HMR_0327 [cytosol] => ATP [cytosol] + CoA [cytosol] + tricosanoic acid [cytosol]. (No4), encoded by ACSBG2.
- 0.000231481 prot_O14975 [extracellular] + pmet_HMR_0327 [cytosol] => ATP [cytosol] + CoA [cytosol] + tricosanoic acid [cytosol]. (No5), encoded by SLC27A2.
- 0.000231481 prot_P33121 [extracellular] + pmet_HMR_0327 [cytosol] => ATP [cytosol] + CoA [cytosol] + tricosanoic acid [cytosol]. (No6), encoded by ACSL1.
- 0.000231481 prot_Q9UKU0 [extracellular] + pmet_HMR_0327 [cytosol] => ATP [cytosol] + CoA [cytosol] + tricosanoic acid [cytosol]. (No7), encoded by ACSL6.
- 0.000231481 prot_Q9ULC5 [extracellular] + pmet_HMR_0327 [cytosol] => ATP [cytosol] + CoA [cytosol] + tricosanoic acid [cytosol]. (No8), encoded by ACSL5.
- 0.000231481 prot_O60488 [extracellular] + pmet_HMR_0331 [cytosol] => ATP [cytosol] + CoA [cytosol] + lignocerate [cytosol]. (No1), encoded by ACSL4.
- 0.000231481 prot_Q96GR2 [extracellular] + pmet_HMR_0331 [cytosol] => ATP [cytosol] + CoA [cytosol] + lignocerate [cytosol]. (No2), encoded by ACSBG1.
- 0.000231481 prot_O95573 [extracellular] + pmet_HMR_0331 [cytosol] => ATP [cytosol] + CoA [cytosol] + lignocerate [cytosol]. (No3), encoded by ACSL3.
- 0.000231481 prot_Q5FVE4 [extracellular] + pmet_HMR_0331 [cytosol] => ATP [cytosol] + CoA [cytosol] + lignocerate [cytosol]. (No4), encoded by ACSBG2.
- 0.000231481 prot_O14975 [extracellular] + pmet_HMR_0331 [cytosol] => ATP [cytosol] + CoA [cytosol] + lignocerate [cytosol]. (No5), encoded by SLC27A2.
- 0.000231481 prot_P33121 [extracellular] + pmet_HMR_0331 [cytosol] => ATP [cytosol] + CoA [cytosol] + lignocerate [cytosol]. (No6), encoded by ACSL1.
- 0.000231481 prot_Q9UKU0 [extracellular] + pmet_HMR_0331 [cytosol] => ATP [cytosol] + CoA [cytosol] + lignocerate [cytosol]. (No7), encoded by ACSL6.
- 0.000231481 prot_Q9ULC5 [extracellular] + pmet_HMR_0331 [cytosol] => ATP [cytosol] + CoA [cytosol] + lignocerate [cytosol]. (No8), encoded by ACSL5.
- 0.000231481 prot_O60488 [extracellular] + pmet_HMR_0337 [cytosol] => ATP [cytosol] + CoA [cytosol] + nervonic acid [cytosol]. (No1), encoded by ACSL4.
- 0.000231481 prot_Q96GR2 [extracellular] + pmet_HMR_0337 [cytosol] => ATP [cytosol] + CoA [cytosol] + nervonic acid [cytosol]. (No2), encoded by ACSBG1.
- 0.000231481 prot_O95573 [extracellular] + pmet_HMR_0337 [cytosol] => ATP [cytosol] + CoA [cytosol] + nervonic acid [cytosol]. (No3), encoded by ACSL3.
- 0.000231481 prot_Q5FVE4 [extracellular] + pmet_HMR_0337 [cytosol] => ATP [cytosol] + CoA [cytosol] + nervonic acid [cytosol]. (No4), encoded by ACSBG2.
- 0.000231481 prot_O14975 [extracellular] + pmet_HMR_0337 [cytosol] => ATP [cytosol] + CoA [cytosol] + nervonic acid [cytosol]. (No5), encoded by SLC27A2.
- 0.000231481 prot_P33121 [extracellular] + pmet_HMR_0337 [cytosol] => ATP [cytosol] + CoA [cytosol] + nervonic acid [cytosol]. (No6), encoded by ACSL1.
- 0.000231481 prot_Q9UKU0 [extracellular] + pmet_HMR_0337 [cytosol] => ATP [cytosol] + CoA [cytosol] + nervonic acid [cytosol]. (No7), encoded by ACSL6.
- 0.000231481 prot_Q9ULC5 [extracellular] + pmet_HMR_0337 [cytosol] => ATP [cytosol] + CoA [cytosol] + nervonic acid [cytosol]. (No8), encoded by ACSL5.
- 0.000231481 prot_O60488 [extracellular] + pmet_HMR_0341 [cytosol] => ATP [cytosol] + cerotic acid [cytosol] + CoA [cytosol]. (No1), encoded by ACSL4.
- 0.000231481 prot_Q96GR2 [extracellular] + pmet_HMR_0341 [cytosol] => ATP [cytosol] + cerotic acid [cytosol] + CoA [cytosol]. (No2), encoded by ACSBG1.
- 0.000231481 prot_O95573 [extracellular] + pmet_HMR_0341 [cytosol] => ATP [cytosol] + cerotic acid [cytosol] + CoA [cytosol]. (No3), encoded by ACSL3.
- 0.000231481 prot_Q5FVE4 [extracellular] + pmet_HMR_0341 [cytosol] => ATP [cytosol] + cerotic acid [cytosol] + CoA [cytosol]. (No4), encoded by ACSBG2.
- 0.000231481 prot_O14975 [extracellular] + pmet_HMR_0341 [cytosol] => ATP [cytosol] + cerotic acid [cytosol] + CoA [cytosol]. (No5), encoded by SLC27A2.
- 0.000231481 prot_P33121 [extracellular] + pmet_HMR_0341 [cytosol] => ATP [cytosol] + cerotic acid [cytosol] + CoA [cytosol]. (No6), encoded by ACSL1.
- 0.000231481 prot_Q9UKU0 [extracellular] + pmet_HMR_0341 [cytosol] => ATP [cytosol] + cerotic acid [cytosol] + CoA [cytosol]. (No7), encoded by ACSL6.
- 0.000231481 prot_Q9ULC5 [extracellular] + pmet_HMR_0341 [cytosol] => ATP [cytosol] + cerotic acid [cytosol] + CoA [cytosol]. (No8), encoded by ACSL5.
- 0.000231481 prot_O60488 [extracellular] + pmet_HMR_0345 [cytosol] => ATP [cytosol] + CoA [cytosol] + ximenic acid [cytosol]. (No1), encoded by ACSL4.
- 0.000231481 prot_Q96GR2 [extracellular] + pmet_HMR_0345 [cytosol] => ATP [cytosol] + CoA [cytosol] + ximenic acid [cytosol]. (No2), encoded by ACSBG1.
- 0.000231481 prot_O95573 [extracellular] + pmet_HMR_0345 [cytosol] => ATP [cytosol] + CoA [cytosol] + ximenic acid [cytosol]. (No3), encoded by ACSL3.
- 0.000231481 prot_Q5FVE4 [extracellular] + pmet_HMR_0345 [cytosol] => ATP [cytosol] + CoA [cytosol] + ximenic acid [cytosol]. (No4), encoded by ACSBG2.
- 0.000231481 prot_O14975 [extracellular] + pmet_HMR_0345 [cytosol] => ATP [cytosol] + CoA [cytosol] + ximenic acid [cytosol]. (No5), encoded by SLC27A2.
- 0.000231481 prot_P33121 [extracellular] + pmet_HMR_0345 [cytosol] => ATP [cytosol] + CoA [cytosol] + ximenic acid [cytosol]. (No6), encoded by ACSL1.
- 0.000231481 prot_Q9UKU0 [extracellular] + pmet_HMR_0345 [cytosol] => ATP [cytosol] + CoA [cytosol] + ximenic acid [cytosol]. (No7), encoded by ACSL6.
- 0.000231481 prot_Q9ULC5 [extracellular] + pmet_HMR_0345 [cytosol] => ATP [cytosol] + CoA [cytosol] + ximenic acid [cytosol]. (No8), encoded by ACSL5.
- 0.000231481 prot_O60488 [extracellular] + pmet_HMR_0349 [cytosol] => ATP [cytosol] + CoA [cytosol] + linolenate [cytosol]. (No1), encoded by ACSL4.
- 0.000231481 prot_Q96GR2 [extracellular] + pmet_HMR_0349 [cytosol] => ATP [cytosol] + CoA [cytosol] + linolenate [cytosol]. (No2), encoded by ACSBG1.
- 0.000231481 prot_O95573 [extracellular] + pmet_HMR_0349 [cytosol] => ATP [cytosol] + CoA [cytosol] + linolenate [cytosol]. (No3), encoded by ACSL3.
- 0.000231481 prot_Q5FVE4 [extracellular] + pmet_HMR_0349 [cytosol] => ATP [cytosol] + CoA [cytosol] + linolenate [cytosol]. (No4), encoded by ACSBG2.
- 0.000231481 prot_O14975 [extracellular] + pmet_HMR_0349 [cytosol] => ATP [cytosol] + CoA [cytosol] + linolenate [cytosol]. (No5), encoded by SLC27A2.
- 0.000231481 prot_P33121 [extracellular] + pmet_HMR_0349 [cytosol] => ATP [cytosol] + CoA [cytosol] + linolenate [cytosol]. (No6), encoded by ACSL1.
- 0.000231481 prot_Q9UKU0 [extracellular] + pmet_HMR_0349 [cytosol] => ATP [cytosol] + CoA [cytosol] + linolenate [cytosol]. (No7), encoded by ACSL6.
- 0.000231481 prot_Q9ULC5 [extracellular] + pmet_HMR_0349 [cytosol] => ATP [cytosol] + CoA [cytosol] + linolenate [cytosol]. (No8), encoded by ACSL5.
- 0.000231481 prot_O60488 [extracellular] + pmet_HMR_0353 [cytosol] => ATP [cytosol] + CoA [cytosol] + stearidonic acid [cytosol]. (No1), encoded by ACSL4.
- 0.000231481 prot_Q96GR2 [extracellular] + pmet_HMR_0353 [cytosol] => ATP [cytosol] + CoA [cytosol] + stearidonic acid [cytosol]. (No2), encoded by ACSBG1.
- 0.000231481 prot_O95573 [extracellular] + pmet_HMR_0353 [cytosol] => ATP [cytosol] + CoA [cytosol] + stearidonic acid [cytosol]. (No3), encoded by ACSL3.
- 0.000231481 prot_Q5FVE4 [extracellular] + pmet_HMR_0353 [cytosol] => ATP [cytosol] + CoA [cytosol] + stearidonic acid [cytosol]. (No4), encoded by ACSBG2.
- 0.000231481 prot_O14975 [extracellular] + pmet_HMR_0353 [cytosol] => ATP [cytosol] + CoA [cytosol] + stearidonic acid [cytosol]. (No5), encoded by SLC27A2.
- 0.000231481 prot_P33121 [extracellular] + pmet_HMR_0353 [cytosol] => ATP [cytosol] + CoA [cytosol] + stearidonic acid [cytosol]. (No6), encoded by ACSL1.
- 0.000231481 prot_Q9UKU0 [extracellular] + pmet_HMR_0353 [cytosol] => ATP [cytosol] + CoA [cytosol] + stearidonic acid [cytosol]. (No7), encoded by ACSL6.
- 0.000231481 prot_Q9ULC5 [extracellular] + pmet_HMR_0353 [cytosol] => ATP [cytosol] + CoA [cytosol] + stearidonic acid [cytosol]. (No8), encoded by ACSL5.
- 0.000231481 prot_O60488 [extracellular] + pmet_HMR_0357 [cytosol] => ATP [cytosol] + CoA [cytosol] + omega-3-arachidonic acid [cytosol]. (No1), encoded by ACSL4.
- 0.000231481 prot_Q96GR2 [extracellular] + pmet_HMR_0357 [cytosol] => ATP [cytosol] + CoA [cytosol] + omega-3-arachidonic acid [cytosol]. (No2), encoded by ACSBG1.
- 0.000231481 prot_O95573 [extracellular] + pmet_HMR_0357 [cytosol] => ATP [cytosol] + CoA [cytosol] + omega-3-arachidonic acid [cytosol]. (No3), encoded by ACSL3.
- 0.000231481 prot_Q5FVE4 [extracellular] + pmet_HMR_0357 [cytosol] => ATP [cytosol] + CoA [cytosol] + omega-3-arachidonic acid [cytosol]. (No4), encoded by ACSBG2.
- 0.000231481 prot_O14975 [extracellular] + pmet_HMR_0357 [cytosol] => ATP [cytosol] + CoA [cytosol] + omega-3-arachidonic acid [cytosol]. (No5), encoded by SLC27A2.
- 0.000231481 prot_P33121 [extracellular] + pmet_HMR_0357 [cytosol] => ATP [cytosol] + CoA [cytosol] + omega-3-arachidonic acid [cytosol]. (No6), encoded by ACSL1.
- 0.000231481 prot_Q9UKU0 [extracellular] + pmet_HMR_0357 [cytosol] => ATP [cytosol] + CoA [cytosol] + omega-3-arachidonic acid [cytosol]. (No7), encoded by ACSL6.
- 0.000231481 prot_Q9ULC5 [extracellular] + pmet_HMR_0357 [cytosol] => ATP [cytosol] + CoA [cytosol] + omega-3-arachidonic acid [cytosol]. (No8), encoded by ACSL5.
- 0.000231481 prot_O60488 [extracellular] + pmet_HMR_0361 [cytosol] => ATP [cytosol] + CoA [cytosol] + EPA [cytosol]. (No1), encoded by ACSL4.
- 0.000231481 prot_Q96GR2 [extracellular] + pmet_HMR_0361 [cytosol] => ATP [cytosol] + CoA [cytosol] + EPA [cytosol]. (No2), encoded by ACSBG1.
- 0.000231481 prot_O95573 [extracellular] + pmet_HMR_0361 [cytosol] => ATP [cytosol] + CoA [cytosol] + EPA [cytosol]. (No3), encoded by ACSL3.
- 0.000231481 prot_Q5FVE4 [extracellular] + pmet_HMR_0361 [cytosol] => ATP [cytosol] + CoA [cytosol] + EPA [cytosol]. (No4), encoded by ACSBG2.
- 0.000231481 prot_O14975 [extracellular] + pmet_HMR_0361 [cytosol] => ATP [cytosol] + CoA [cytosol] + EPA [cytosol]. (No5), encoded by SLC27A2.
- 0.000231481 prot_P33121 [extracellular] + pmet_HMR_0361 [cytosol] => ATP [cytosol] + CoA [cytosol] + EPA [cytosol]. (No6), encoded by ACSL1.
- 0.000231481 prot_Q9UKU0 [extracellular] + pmet_HMR_0361 [cytosol] => ATP [cytosol] + CoA [cytosol] + EPA [cytosol]. (No7), encoded by ACSL6.
- 0.000231481 prot_Q9ULC5 [extracellular] + pmet_HMR_0361 [cytosol] => ATP [cytosol] + CoA [cytosol] + EPA [cytosol]. (No8), encoded by ACSL5.
- 0.000231481 prot_O60488 [extracellular] + pmet_HMR_0365 [cytosol] => ATP [cytosol] + CoA [cytosol] + DPA [cytosol]. (No1), encoded by ACSL4.
- 0.000231481 prot_Q96GR2 [extracellular] + pmet_HMR_0365 [cytosol] => ATP [cytosol] + CoA [cytosol] + DPA [cytosol]. (No2), encoded by ACSBG1.
- 0.000231481 prot_O95573 [extracellular] + pmet_HMR_0365 [cytosol] => ATP [cytosol] + CoA [cytosol] + DPA [cytosol]. (No3), encoded by ACSL3.
- 0.000231481 prot_Q5FVE4 [extracellular] + pmet_HMR_0365 [cytosol] => ATP [cytosol] + CoA [cytosol] + DPA [cytosol]. (No4), encoded by ACSBG2.
- 0.000231481 prot_O14975 [extracellular] + pmet_HMR_0365 [cytosol] => ATP [cytosol] + CoA [cytosol] + DPA [cytosol]. (No5), encoded by SLC27A2.
- 0.000231481 prot_P33121 [extracellular] + pmet_HMR_0365 [cytosol] => ATP [cytosol] + CoA [cytosol] + DPA [cytosol]. (No6), encoded by ACSL1.
- 0.000231481 prot_Q9UKU0 [extracellular] + pmet_HMR_0365 [cytosol] => ATP [cytosol] + CoA [cytosol] + DPA [cytosol]. (No7), encoded by ACSL6.
- 0.000231481 prot_Q9ULC5 [extracellular] + pmet_HMR_0365 [cytosol] => ATP [cytosol] + CoA [cytosol] + DPA [cytosol]. (No8), encoded by ACSL5.
- 0.00957854 prot_O60488 [extracellular] + pmet_HMR_0369 [cytosol] => (9Z,12Z,15Z,18Z,21Z)-tetracosapentaenoyl-CoA [cytosol] + AMP [cytosol] + PPi [cytosol]. (No1), encoded by ACSL4.
- 0.00957854 prot_Q96GR2 [extracellular] + pmet_HMR_0369 [cytosol] => (9Z,12Z,15Z,18Z,21Z)-tetracosapentaenoyl-CoA [cytosol] + AMP [cytosol] + PPi [cytosol]. (No2), encoded by ACSBG1.
- 0.00957854 prot_O95573 [extracellular] + pmet_HMR_0369 [cytosol] => (9Z,12Z,15Z,18Z,21Z)-tetracosapentaenoyl-CoA [cytosol] + AMP [cytosol] + PPi [cytosol]. (No3), encoded by ACSL3.
- 0.00957854 prot_Q5FVE4 [extracellular] + pmet_HMR_0369 [cytosol] => (9Z,12Z,15Z,18Z,21Z)-tetracosapentaenoyl-CoA [cytosol] + AMP [cytosol] + PPi [cytosol]. (No4), encoded by ACSBG2.
- 0.00957854 prot_O14975 [extracellular] + pmet_HMR_0369 [cytosol] => (9Z,12Z,15Z,18Z,21Z)-tetracosapentaenoyl-CoA [cytosol] + AMP [cytosol] + PPi [cytosol]. (No5), encoded by SLC27A2.
- 0.00957854 prot_P33121 [extracellular] + pmet_HMR_0369 [cytosol] => (9Z,12Z,15Z,18Z,21Z)-tetracosapentaenoyl-CoA [cytosol] + AMP [cytosol] + PPi [cytosol]. (No6), encoded by ACSL1.
- 0.00957854 prot_Q9UKU0 [extracellular] + pmet_HMR_0369 [cytosol] => (9Z,12Z,15Z,18Z,21Z)-tetracosapentaenoyl-CoA [cytosol] + AMP [cytosol] + PPi [cytosol]. (No7), encoded by ACSL6.
- 0.00957854 prot_Q9ULC5 [extracellular] + pmet_HMR_0369 [cytosol] => (9Z,12Z,15Z,18Z,21Z)-tetracosapentaenoyl-CoA [cytosol] + AMP [cytosol] + PPi [cytosol]. (No8), encoded by ACSL5.
- 0.00957854 prot_O60488 [extracellular] + pmet_HMR_0373 [cytosol] => (6Z,9Z,12Z,15Z,18Z,21Z)-tetracosahexaenoyl-CoA [cytosol] + AMP [cytosol] + PPi [cytosol]. (No1), encoded by ACSL4.
- 0.00957854 prot_Q96GR2 [extracellular] + pmet_HMR_0373 [cytosol] => (6Z,9Z,12Z,15Z,18Z,21Z)-tetracosahexaenoyl-CoA [cytosol] + AMP [cytosol] + PPi [cytosol]. (No2), encoded by ACSBG1.
- 0.00957854 prot_O95573 [extracellular] + pmet_HMR_0373 [cytosol] => (6Z,9Z,12Z,15Z,18Z,21Z)-tetracosahexaenoyl-CoA [cytosol] + AMP [cytosol] + PPi [cytosol]. (No3), encoded by ACSL3.
- 0.00957854 prot_Q5FVE4 [extracellular] + pmet_HMR_0373 [cytosol] => (6Z,9Z,12Z,15Z,18Z,21Z)-tetracosahexaenoyl-CoA [cytosol] + AMP [cytosol] + PPi [cytosol]. (No4), encoded by ACSBG2.
- 0.00957854 prot_O14975 [extracellular] + pmet_HMR_0373 [cytosol] => (6Z,9Z,12Z,15Z,18Z,21Z)-tetracosahexaenoyl-CoA [cytosol] + AMP [cytosol] + PPi [cytosol]. (No5), encoded by SLC27A2.
- 0.00957854 prot_P33121 [extracellular] + pmet_HMR_0373 [cytosol] => (6Z,9Z,12Z,15Z,18Z,21Z)-tetracosahexaenoyl-CoA [cytosol] + AMP [cytosol] + PPi [cytosol]. (No6), encoded by ACSL1.
- 0.00957854 prot_Q9UKU0 [extracellular] + pmet_HMR_0373 [cytosol] => (6Z,9Z,12Z,15Z,18Z,21Z)-tetracosahexaenoyl-CoA [cytosol] + AMP [cytosol] + PPi [cytosol]. (No7), encoded by ACSL6.
- 0.00957854 prot_Q9ULC5 [extracellular] + pmet_HMR_0373 [cytosol] => (6Z,9Z,12Z,15Z,18Z,21Z)-tetracosahexaenoyl-CoA [cytosol] + AMP [cytosol] + PPi [cytosol]. (No8), encoded by ACSL5.
- 0.000231481 prot_O60488 [extracellular] + pmet_HMR_0377 [cytosol] => ATP [cytosol] + CoA [cytosol] + DHA [cytosol]. (No1), encoded by ACSL4.
- 0.000231481 prot_Q96GR2 [extracellular] + pmet_HMR_0377 [cytosol] => ATP [cytosol] + CoA [cytosol] + DHA [cytosol]. (No2), encoded by ACSBG1.
- 0.000231481 prot_O95573 [extracellular] + pmet_HMR_0377 [cytosol] => ATP [cytosol] + CoA [cytosol] + DHA [cytosol]. (No3), encoded by ACSL3.
- 0.000231481 prot_Q5FVE4 [extracellular] + pmet_HMR_0377 [cytosol] => ATP [cytosol] + CoA [cytosol] + DHA [cytosol]. (No4), encoded by ACSBG2.
- 0.000231481 prot_O14975 [extracellular] + pmet_HMR_0377 [cytosol] => ATP [cytosol] + CoA [cytosol] + DHA [cytosol]. (No5), encoded by SLC27A2.
- 0.000231481 prot_P33121 [extracellular] + pmet_HMR_0377 [cytosol] => ATP [cytosol] + CoA [cytosol] + DHA [cytosol]. (No6), encoded by ACSL1.
- 0.000231481 prot_Q9UKU0 [extracellular] + pmet_HMR_0377 [cytosol] => ATP [cytosol] + CoA [cytosol] + DHA [cytosol]. (No7), encoded by ACSL6.
- 0.000231481 prot_Q9ULC5 [extracellular] + pmet_HMR_0377 [cytosol] => ATP [cytosol] + CoA [cytosol] + DHA [cytosol]. (No8), encoded by ACSL5.
- 0.00957854 prot_O60488 [extracellular] + pmet_HMR_0381 [cytosol] => (11Z,14Z,17Z)-eicosatrienoyl-CoA [cytosol] + AMP [cytosol] + PPi [cytosol]. (No1), encoded by ACSL4.
- 0.00957854 prot_Q96GR2 [extracellular] + pmet_HMR_0381 [cytosol] => (11Z,14Z,17Z)-eicosatrienoyl-CoA [cytosol] + AMP [cytosol] + PPi [cytosol]. (No2), encoded by ACSBG1.
- 0.00957854 prot_O95573 [extracellular] + pmet_HMR_0381 [cytosol] => (11Z,14Z,17Z)-eicosatrienoyl-CoA [cytosol] + AMP [cytosol] + PPi [cytosol]. (No3), encoded by ACSL3.
- 0.00957854 prot_Q5FVE4 [extracellular] + pmet_HMR_0381 [cytosol] => (11Z,14Z,17Z)-eicosatrienoyl-CoA [cytosol] + AMP [cytosol] + PPi [cytosol]. (No4), encoded by ACSBG2.
- 0.00957854 prot_O14975 [extracellular] + pmet_HMR_0381 [cytosol] => (11Z,14Z,17Z)-eicosatrienoyl-CoA [cytosol] + AMP [cytosol] + PPi [cytosol]. (No5), encoded by SLC27A2.
- 0.00957854 prot_P33121 [extracellular] + pmet_HMR_0381 [cytosol] => (11Z,14Z,17Z)-eicosatrienoyl-CoA [cytosol] + AMP [cytosol] + PPi [cytosol]. (No6), encoded by ACSL1.
- 0.00957854 prot_Q9UKU0 [extracellular] + pmet_HMR_0381 [cytosol] => (11Z,14Z,17Z)-eicosatrienoyl-CoA [cytosol] + AMP [cytosol] + PPi [cytosol]. (No7), encoded by ACSL6.
- 0.00957854 prot_Q9ULC5 [extracellular] + pmet_HMR_0381 [cytosol] => (11Z,14Z,17Z)-eicosatrienoyl-CoA [cytosol] + AMP [cytosol] + PPi [cytosol]. (No8), encoded by ACSL5.
- 0.00957854 prot_O60488 [extracellular] + pmet_HMR_0385 [cytosol] => 13,16,19-docosatrienoyl-CoA [cytosol] + AMP [cytosol] + PPi [cytosol]. (No1), encoded by ACSL4.
- 0.00957854 prot_Q96GR2 [extracellular] + pmet_HMR_0385 [cytosol] => 13,16,19-docosatrienoyl-CoA [cytosol] + AMP [cytosol] + PPi [cytosol]. (No2), encoded by ACSBG1.
- 0.00957854 prot_O95573 [extracellular] + pmet_HMR_0385 [cytosol] => 13,16,19-docosatrienoyl-CoA [cytosol] + AMP [cytosol] + PPi [cytosol]. (No3), encoded by ACSL3.
- 0.00957854 prot_Q5FVE4 [extracellular] + pmet_HMR_0385 [cytosol] => 13,16,19-docosatrienoyl-CoA [cytosol] + AMP [cytosol] + PPi [cytosol]. (No4), encoded by ACSBG2.
- 0.00957854 prot_O14975 [extracellular] + pmet_HMR_0385 [cytosol] => 13,16,19-docosatrienoyl-CoA [cytosol] + AMP [cytosol] + PPi [cytosol]. (No5), encoded by SLC27A2.
- 0.00957854 prot_P33121 [extracellular] + pmet_HMR_0385 [cytosol] => 13,16,19-docosatrienoyl-CoA [cytosol] + AMP [cytosol] + PPi [cytosol]. (No6), encoded by ACSL1.
- 0.00957854 prot_Q9UKU0 [extracellular] + pmet_HMR_0385 [cytosol] => 13,16,19-docosatrienoyl-CoA [cytosol] + AMP [cytosol] + PPi [cytosol]. (No7), encoded by ACSL6.
- 0.00957854 prot_Q9ULC5 [extracellular] + pmet_HMR_0385 [cytosol] => 13,16,19-docosatrienoyl-CoA [cytosol] + AMP [cytosol] + PPi [cytosol]. (No8), encoded by ACSL5.
- 0.00957854 prot_O60488 [extracellular] + pmet_HMR_0389 [cytosol] => 10,13,16,19-docosatetraenoyl-CoA [cytosol] + AMP [cytosol] + PPi [cytosol]. (No1), encoded by ACSL4.
- 0.00957854 prot_Q96GR2 [extracellular] + pmet_HMR_0389 [cytosol] => 10,13,16,19-docosatetraenoyl-CoA [cytosol] + AMP [cytosol] + PPi [cytosol]. (No2), encoded by ACSBG1.
- 0.00957854 prot_O95573 [extracellular] + pmet_HMR_0389 [cytosol] => 10,13,16,19-docosatetraenoyl-CoA [cytosol] + AMP [cytosol] + PPi [cytosol]. (No3), encoded by ACSL3.
- 0.00957854 prot_Q5FVE4 [extracellular] + pmet_HMR_0389 [cytosol] => 10,13,16,19-docosatetraenoyl-CoA [cytosol] + AMP [cytosol] + PPi [cytosol]. (No4), encoded by ACSBG2.
- 0.00957854 prot_O14975 [extracellular] + pmet_HMR_0389 [cytosol] => 10,13,16,19-docosatetraenoyl-CoA [cytosol] + AMP [cytosol] + PPi [cytosol]. (No5), encoded by SLC27A2.
- 0.00957854 prot_P33121 [extracellular] + pmet_HMR_0389 [cytosol] => 10,13,16,19-docosatetraenoyl-CoA [cytosol] + AMP [cytosol] + PPi [cytosol]. (No6), encoded by ACSL1.
- 0.00957854 prot_Q9UKU0 [extracellular] + pmet_HMR_0389 [cytosol] => 10,13,16,19-docosatetraenoyl-CoA [cytosol] + AMP [cytosol] + PPi [cytosol]. (No7), encoded by ACSL6.
- 0.00957854 prot_Q9ULC5 [extracellular] + pmet_HMR_0389 [cytosol] => 10,13,16,19-docosatetraenoyl-CoA [cytosol] + AMP [cytosol] + PPi [cytosol]. (No8), encoded by ACSL5.
- 0.00957854 prot_O60488 [extracellular] + pmet_HMR_0393 [cytosol] => 12,15,18,21-tetracosatetraenoyl-CoA [cytosol] + AMP [cytosol] + PPi [cytosol]. (No1), encoded by ACSL4.
- 0.00957854 prot_Q96GR2 [extracellular] + pmet_HMR_0393 [cytosol] => 12,15,18,21-tetracosatetraenoyl-CoA [cytosol] + AMP [cytosol] + PPi [cytosol]. (No2), encoded by ACSBG1.
- 0.00957854 prot_O95573 [extracellular] + pmet_HMR_0393 [cytosol] => 12,15,18,21-tetracosatetraenoyl-CoA [cytosol] + AMP [cytosol] + PPi [cytosol]. (No3), encoded by ACSL3.
- 0.00957854 prot_Q5FVE4 [extracellular] + pmet_HMR_0393 [cytosol] => 12,15,18,21-tetracosatetraenoyl-CoA [cytosol] + AMP [cytosol] + PPi [cytosol]. (No4), encoded by ACSBG2.
- 0.00957854 prot_O14975 [extracellular] + pmet_HMR_0393 [cytosol] => 12,15,18,21-tetracosatetraenoyl-CoA [cytosol] + AMP [cytosol] + PPi [cytosol]. (No5), encoded by SLC27A2.
- 0.00957854 prot_P33121 [extracellular] + pmet_HMR_0393 [cytosol] => 12,15,18,21-tetracosatetraenoyl-CoA [cytosol] + AMP [cytosol] + PPi [cytosol]. (No6), encoded by ACSL1.
- 0.00957854 prot_Q9UKU0 [extracellular] + pmet_HMR_0393 [cytosol] => 12,15,18,21-tetracosatetraenoyl-CoA [cytosol] + AMP [cytosol] + PPi [cytosol]. (No7), encoded by ACSL6.
- 0.00957854 prot_Q9ULC5 [extracellular] + pmet_HMR_0393 [cytosol] => 12,15,18,21-tetracosatetraenoyl-CoA [cytosol] + AMP [cytosol] + PPi [cytosol]. (No8), encoded by ACSL5.
- 0.000231481 prot_O60488 [extracellular] + pmet_HMR_0397 [cytosol] => ATP [cytosol] + CoA [cytosol] + linoleate [cytosol]. (No1), encoded by ACSL4.
- 0.000231481 prot_Q96GR2 [extracellular] + pmet_HMR_0397 [cytosol] => ATP [cytosol] + CoA [cytosol] + linoleate [cytosol]. (No2), encoded by ACSBG1.
- 0.000231481 prot_O95573 [extracellular] + pmet_HMR_0397 [cytosol] => ATP [cytosol] + CoA [cytosol] + linoleate [cytosol]. (No3), encoded by ACSL3.
- 0.000231481 prot_Q5FVE4 [extracellular] + pmet_HMR_0397 [cytosol] => ATP [cytosol] + CoA [cytosol] + linoleate [cytosol]. (No4), encoded by ACSBG2.
- 0.000231481 prot_O14975 [extracellular] + pmet_HMR_0397 [cytosol] => ATP [cytosol] + CoA [cytosol] + linoleate [cytosol]. (No5), encoded by SLC27A2.
- 0.000231481 prot_P33121 [extracellular] + pmet_HMR_0397 [cytosol] => ATP [cytosol] + CoA [cytosol] + linoleate [cytosol]. (No6), encoded by ACSL1.
- 0.000231481 prot_Q9UKU0 [extracellular] + pmet_HMR_0397 [cytosol] => ATP [cytosol] + CoA [cytosol] + linoleate [cytosol]. (No7), encoded by ACSL6.
- 0.000231481 prot_Q9ULC5 [extracellular] + pmet_HMR_0397 [cytosol] => ATP [cytosol] + CoA [cytosol] + linoleate [cytosol]. (No8), encoded by ACSL5.
- 0.000231481 prot_O60488 [extracellular] + pmet_HMR_0401 [cytosol] => ATP [cytosol] + CoA [cytosol] + gamma-linolenate [cytosol]. (No1), encoded by ACSL4.
- 0.000231481 prot_Q96GR2 [extracellular] + pmet_HMR_0401 [cytosol] => ATP [cytosol] + CoA [cytosol] + gamma-linolenate [cytosol]. (No2), encoded by ACSBG1.
- 0.000231481 prot_O95573 [extracellular] + pmet_HMR_0401 [cytosol] => ATP [cytosol] + CoA [cytosol] + gamma-linolenate [cytosol]. (No3), encoded by ACSL3.
- 0.000231481 prot_Q5FVE4 [extracellular] + pmet_HMR_0401 [cytosol] => ATP [cytosol] + CoA [cytosol] + gamma-linolenate [cytosol]. (No4), encoded by ACSBG2.
- 0.000231481 prot_O14975 [extracellular] + pmet_HMR_0401 [cytosol] => ATP [cytosol] + CoA [cytosol] + gamma-linolenate [cytosol]. (No5), encoded by SLC27A2.
- 0.000231481 prot_P33121 [extracellular] + pmet_HMR_0401 [cytosol] => ATP [cytosol] + CoA [cytosol] + gamma-linolenate [cytosol]. (No6), encoded by ACSL1.
- 0.000231481 prot_Q9UKU0 [extracellular] + pmet_HMR_0401 [cytosol] => ATP [cytosol] + CoA [cytosol] + gamma-linolenate [cytosol]. (No7), encoded by ACSL6.
- 0.000231481 prot_Q9ULC5 [extracellular] + pmet_HMR_0401 [cytosol] => ATP [cytosol] + CoA [cytosol] + gamma-linolenate [cytosol]. (No8), encoded by ACSL5.
- 0.000231481 prot_O60488 [extracellular] + pmet_HMR_0405 [cytosol] => ATP [cytosol] + CoA [cytosol] + dihomo-gamma-linolenate [cytosol]. (No1), encoded by ACSL4.
- 0.000231481 prot_Q96GR2 [extracellular] + pmet_HMR_0405 [cytosol] => ATP [cytosol] + CoA [cytosol] + dihomo-gamma-linolenate [cytosol]. (No2), encoded by ACSBG1.
- 0.000231481 prot_O95573 [extracellular] + pmet_HMR_0405 [cytosol] => ATP [cytosol] + CoA [cytosol] + dihomo-gamma-linolenate [cytosol]. (No3), encoded by ACSL3.
- 0.000231481 prot_Q5FVE4 [extracellular] + pmet_HMR_0405 [cytosol] => ATP [cytosol] + CoA [cytosol] + dihomo-gamma-linolenate [cytosol]. (No4), encoded by ACSBG2.
- 0.000231481 prot_O14975 [extracellular] + pmet_HMR_0405 [cytosol] => ATP [cytosol] + CoA [cytosol] + dihomo-gamma-linolenate [cytosol]. (No5), encoded by SLC27A2.
- 0.000231481 prot_P33121 [extracellular] + pmet_HMR_0405 [cytosol] => ATP [cytosol] + CoA [cytosol] + dihomo-gamma-linolenate [cytosol]. (No6), encoded by ACSL1.
- 0.000231481 prot_Q9UKU0 [extracellular] + pmet_HMR_0405 [cytosol] => ATP [cytosol] + CoA [cytosol] + dihomo-gamma-linolenate [cytosol]. (No7), encoded by ACSL6.
- 0.000231481 prot_Q9ULC5 [extracellular] + pmet_HMR_0405 [cytosol] => ATP [cytosol] + CoA [cytosol] + dihomo-gamma-linolenate [cytosol]. (No8), encoded by ACSL5.
- 0.000231481 prot_O60488 [extracellular] + pmet_HMR_0409 [cytosol] => arachidonate [cytosol] + ATP [cytosol] + CoA [cytosol]. (No1), encoded by ACSL4.
- 0.000231481 prot_Q96GR2 [extracellular] + pmet_HMR_0409 [cytosol] => arachidonate [cytosol] + ATP [cytosol] + CoA [cytosol]. (No2), encoded by ACSBG1.
- 0.000231481 prot_O95573 [extracellular] + pmet_HMR_0409 [cytosol] => arachidonate [cytosol] + ATP [cytosol] + CoA [cytosol]. (No3), encoded by ACSL3.
- 0.000231481 prot_Q5FVE4 [extracellular] + pmet_HMR_0409 [cytosol] => arachidonate [cytosol] + ATP [cytosol] + CoA [cytosol]. (No4), encoded by ACSBG2.
- 0.000231481 prot_O14975 [extracellular] + pmet_HMR_0409 [cytosol] => arachidonate [cytosol] + ATP [cytosol] + CoA [cytosol]. (No5), encoded by SLC27A2.
- 0.000231481 prot_P33121 [extracellular] + pmet_HMR_0409 [cytosol] => arachidonate [cytosol] + ATP [cytosol] + CoA [cytosol]. (No6), encoded by ACSL1.